Methionine Metabolism in Methylomonas koyamae
Subsystem of 07_mko_biomass_model (xinlia/BuildGEM), a genome-scale metabolic model of Methylomonas koyamae. It holds 9 reactions.
The model file names no subsystems; reactions are grouped by the subsystem or pathway that their identifiers have in BiGG, VMH, KEGG or MetaCyc, so a group may be only a fragment of its pathway.

- S-Adenosyl-L-homocysteine + H2O => S-Ribosyl-L-homocysteine + Adenine in the cytosol. S-adenosylhomocysteine nucleosidase (EC 3.2.2.9), no gene assigned.
- 1,2-Dihydroxy-5-(methylthio)pent-1-en-3-one + O2 => Carbon monoxide + 3-methylthiopropionate + Formate + H+ in the cytosol. Acireductone dioxygenase (EC 1.13.11.53), no gene assigned.
- S-Adenosyl-L-homocysteine + H2O => Adenosine + L-Homocysteine in the cytosol. Adenosylhomocysteinase (EC 3.3.1.1), no gene assigned.
- 5-Methyltetrahydrofolate + L-Homocysteine => L-Methionine + H+ + 5,6,7,8-Tetrahydrofolate in the cytosol. Methionine synthase (EC 2.1.1.13), no gene assigned.
- ATP + H2O + L-Methionine => S-Adenosyl-L-methionine + Phosphate + Diphosphate in the cytosol. Methionine adenosyltransferase (EC 2.5.1.6), no gene assigned.
- 5 Methyltetrahydropteroyltri L glutamate C25H36N8O12 + L-Homocysteine => Tetrahydropteroyltri L glutamate C24H34N8O12 + L-Methionine in the cytosol. 5 methyltetrahydropteroyltriglutamate homocysteine S methyltransferase (EC 2.1.1.14), no gene assigned.
- L-Homoserine + Acetyl-CoA => O Acetyl L homoserine + Coenzyme A in the cytosol. Homoserine O trans acetylase (EC 2.3.1.31), no gene assigned.
- L-Homoserine + Succinyl-CoA => O-Succinyl-L-homoserine + Coenzyme A in the cytosol. Homoserine O-succinyltransferase (EC 2.3.1.46), no gene assigned.
- Hydrogen sulfide + O-Succinyl-L-homoserine => L-Homocysteine + Succinate in the cytosol. O succinylhomoserine lyase  H2S (EC 2.5.1.-, 2.5.1.48), no gene assigned.